Pathway: Nonribosomal peptide structures - Burkholderia sp. JP2-270
KEGG pathway burk01054
Organism: Burkholderia sp. JP2-270 (Prokaryotes > Bacteria > Betaproteobacteria > Burkholderia)
Derived from the reference map by orthology, which does not show that the pathway is active here.
Class: Metabolism > Metabolism of terpenoids and polyketides

Genes:
* DM992_33995: aspartate racemase [K01779; EC 5.1.1.13]
